Transport reactions in Homo sapiens (part 12 of 22)
Subsystem of blankName (saracardoso/Metabolic_Models), a genome-scale metabolic model of Homo sapiens. It holds 4034 reactions and 586 genes.

- nonanoyl-CoA [cytosol] → nonanoyl-CoA [mitochondria]. MAR00178, no gene assigned. Closed in the default model.
- decanoyl-CoA [cytosol] ⇌ decanoyl-CoA [mitochondria]. MAR00182, no gene assigned.
- undecanoyl-CoA [cytosol] → undecanoyl-CoA [mitochondria]. MAR00185, no gene assigned. Closed in the default model.
- acyl-CoA pool [cytosol] → acyl-CoA pool [mitochondria]. MAR00578, no gene assigned. PMID 1550861.
- CL pool [cytosol] ⇌ CL pool [mitochondria]. MAR00587, no gene assigned.
- 5(S)-HPETE [cytosol] ⇌ 5(S)-HPETE [mitochondria]. MAR00962, no gene assigned.
- 5-oxo-6-trans-LTB4 [cytosol] ⇌ 5-oxo-6-trans-LTB4 [mitochondria]. MAR01145, no gene assigned.
- 3-oxo-10(R)-hydroxy-octadeca-(6E,8E,12Z)-trienoate [cytosol] ⇌ 3-oxo-10(R)-hydroxy-octadeca-(6E,8E,12Z)-trienoate [mitochondria]. MAR01173, no gene assigned.
- 5-oxo-(6E)-12-epi-LTB4 [cytosol] ⇌ 5-oxo-(6E)-12-epi-LTB4 [mitochondria]. MAR01187, no gene assigned.
- 3-oxo-10(S)-hydroxy-octadeca-(6E,8E,12Z)-trienoate [cytosol] ⇌ 3-oxo-10(S)-hydroxy-octadeca-(6E,8E,12Z)-trienoate [mitochondria]. MAR01215, no gene assigned.
- 20-COOH-10,11-dihydro-LTB4 [cytosol] ⇌ 20-COOH-10,11-dihydro-LTB4 [mitochondria]. MAR01243, no gene assigned.
- 10,11-dihydro-LTB4-CoA [cytosol] → 10,11-dihydro-LTB4-CoA [mitochondria]. MAR01267, no gene assigned. Closed in the default model.
- 10,11-dihydro-12-epi-LTB4 [cytosol] ⇌ 10,11-dihydro-12-epi-LTB4 [mitochondria]. MAR01284, no gene assigned.
- HMG-CoA [cytosol] ⇌ HMG-CoA [mitochondria]. MAR01572, no gene assigned. MetaNetX MNXR100661.
- 5beta-cholestan-3alpha,7alpha,12alpha-triol [cytosol] → 5beta-cholestan-3alpha,7alpha,12alpha-triol [mitochondria]. MAR01602, no gene assigned. PMID 12543708. MetaNetX MNXR105242, MNXR125293. Closed in the default model.
- cholesterol-STAR [cytosol] → cholesterol-STAR [mitochondria]. MAR01925, no gene assigned. Closed in the default model.
- isocaproic-aldehyde [mitochondria] → isocaproic-aldehyde [cytosol]. MAR01930, no gene assigned. MetaNetX MNXR125315.
- isocaproic-aldehyde [cytosol] ⇌ isocaproic-aldehyde [extracellular]. MAR08100, no gene assigned. MetaNetX MNXR95036.
- pregnenolone [cytosol] ⇌ pregnenolone [mitochondria]. MAR01936, no gene assigned. MetaNetX MNXR103167.
- 11-deoxycortisol [cytosol] → 11-deoxycortisol [mitochondria]. MAR01994, no gene assigned. PMID 15583024. MetaNetX MNXR125313. Closed in the default model.
- cortisol [cytosol] ⇌ cortisol [mitochondria]. MAR01997, no gene assigned. MetaNetX MNXR125314.
- 11-deoxycorticosterone [cytosol] → 11-deoxycorticosterone [mitochondria]. MAR02008, no gene assigned. PMID 15583024. MetaNetX MNXR125312.
- aldosterone [mitochondria] → aldosterone [cytosol]. MAR02012, no gene assigned.
- aldosterone [cytosol] ⇌ aldosterone [extracellular]. MAR02013, no gene assigned.
- estrone-2,3-quinone [cytosol] → estrone-2,3-quinone [mitochondria]. MAR02065, no gene assigned. Closed in the default model.
- estrone-3,4-quinone [cytosol] → estrone-3,4-quinone [mitochondria]. MAR02080, no gene assigned. Closed in the default model.
- 17beta-estradiol-3,4-quinone [cytosol] + H+ [inner mitochondria] → 17beta-estradiol-3,4-quinone [mitochondria] + H+ [mitochondria]. MAR02094, no gene assigned. Closed in the default model.
- 17beta-estradiol-2,3-quinone [cytosol] → 17beta-estradiol-2,3-quinone [mitochondria]. MAR02105, no gene assigned. Closed in the default model.
- 2-methyl-3-oxopropanoate [cytosol] → 2-methyl-3-oxopropanoate [mitochondria]. MAR03762, no gene assigned. Closed in the default model.
- methylmalonate [cytosol] ⇌ methylmalonate [mitochondria]. MAR03789, no gene assigned.
- L-glutamate 5-semialdehyde [cytosol] → L-glutamate 5-semialdehyde [mitochondria]. MAR03818, no gene assigned. Closed in the default model.
- H2O2 [cytosol] → H2O2 [mitochondria]. MAR03946, no gene assigned. MetaNetX MNXR98640. Closed in the default model.
- aminoacetone [mitochondria] → aminoacetone [cytosol]. MAR03954, no gene assigned. MetaNetX MNXR95150.
- aminoacetone [extracellular] ⇌ aminoacetone [cytosol]. Assumed Passive Diffusion into Extracellular Space, no gene assigned.
- thiamin-PP [cytosol] + H+ [inner mitochondria] → H+ [mitochondria] + thiamin-PP [mitochondria]. MAR04205, no gene assigned. Closed in the default model.
- nicotinamide D-ribonucleotide [cytosol] → nicotinamide D-ribonucleotide [mitochondria]. MAR04266, no gene assigned. Closed in the default model.
- phenylacetaldehyde [cytosol] + H+ [inner mitochondria] → H+ [mitochondria] + phenylacetaldehyde [mitochondria]. MAR04684, no gene assigned. Closed in the default model.
- pantetheine [cytosol] ⇌ pantetheine [mitochondria]. MAR04720, no gene assigned. MetaNetX MNXR105410.
- N-pantothenoylcysteine [cytosol] → N-pantothenoylcysteine [mitochondria]. MAR04729, no gene assigned. MetaNetX MNXR105422. Closed in the default model.
- 2-aminoadipate 6-semialdehyde [cytosol] + L-2-aminoadipate [mitochondria] → 2-aminoadipate 6-semialdehyde [mitochondria] + L-2-aminoadipate [cytosol]. MAR04738, no gene assigned. MetaNetX MNXR106331. Closed in the default model.
- protoporphyrinogen IX [cytosol] → protoporphyrinogen IX [mitochondria]. MAR04754, encoded by ABCB6. MetaNetX MNXR103127. Closed in the default model.
- protoporphyrin [cytosol] → protoporphyrin [mitochondria]. MAR04756, encoded by ABCB6. Closed in the default model.
- heme [cytosol] ⇌ heme [mitochondria]. MAR04760, encoded by ABCB6. PMID 17785948. MetaNetX MNXR102625.
- GDP [cytosol] + GTP [mitochondria] ⇌ GDP [mitochondria] + GTP [cytosol]. MAR04843, encoded by ALDH3A1 or ALDH3B2 or ALDH1A3. PMID 11078702. MetaNetX MNXR105390.
- dUMP [mitochondria] → dUMP [cytosol]. MAR04850, no gene assigned. PMID 12657464, 14519855, 16194150. MetaNetX MNXR97813.
- dUMP [cytosol] ⇌ dUMP [nucleus]. MAR07859, no gene assigned. MetaNetX MNXR97813.
- malonate [cytosol] + Pi [mitochondria] → malonate [mitochondria] + Pi [cytosol]. MAR04870, encoded by SLC25A10. PMID 14598172, 10585886, 4424886, 4441366, 5099217, 8329439. MetaNetX MNXR105397. Closed in the default model.
- malonate [cytosol] + sulfate [mitochondria] → malonate [mitochondria] + sulfate [cytosol]. MAR04871, encoded by SLC25A10. PMID 14598172, 10585886, 4424886, 4441366, 5099217, 8329439. MetaNetX MNXR105398. Closed in the default model.
- malonate [cytosol] + sulfite [mitochondria] → malonate [mitochondria] + sulfite [cytosol]. MAR04872, encoded by SLC25A10. PMID 14598172, 10585886, 4424886, 4441366, 5099217, 8329439. MetaNetX MNXR105399. Closed in the default model.
- NH3 [cytosol] ⇌ NH3 [mitochondria]. MAR04874, no gene assigned. PMID 3888072. MetaNetX MNXR101950.
- H2O [cytosol] ⇌ H2O [mitochondria]. MAR04888, encoded by AQP8. PMID 3888072, 4684694. Rhea 29670, 29667; MetaNetX MNXR98641.
- O2 [cytosol] ⇌ O2 [mitochondria]. MAR04898, no gene assigned. MetaNetX MNXR102090.
- ATP [cytosol] + Pi [mitochondria] → ATP [mitochondria] + Pi [cytosol]. MAR04905, no gene assigned. PMID 8132483. MetaNetX MNXR105401. Closed in the default model.
- CoA [cytosol] ⇌ CoA [mitochondria]. MAR04914, encoded by SLC25A16 or SLC25A42. PMID 14598172, 19429682. MetaNetX MNXR96815.
- CO2 [cytosol] → CO2 [mitochondria]. MAR04922, no gene assigned. PMID 3888072, 911815. MetaNetX MNXR96810. Closed in the default model.
- urea [cytosol] → urea [mitochondria]. MAR04951, encoded by AQP9. PMID 10505683, 10747366, 11546670, 12571750, 12856182, 8514890, 9124577. Rhea 32802, 32799; MetaNetX MNXR105156. Closed in the default model.
- thymine [cytosol] → thymine [mitochondria]. MAR04979, no gene assigned. PMID 12838422, 168203, 3728675, 8438778, 12006583, 14747464, 16595656, 17187757, 17279066, 6778226, 7479738, 7419607, 1260500. MetaNetX MNXR104853. Closed in the default model.
- dGMP [mitochondria] → dGMP [cytosol]. MAR04998, no gene assigned. MetaNetX MNXR97322.
- dihydrothymine [mitochondria] → dihydrothymine [cytosol]. MAR05014, no gene assigned. PMID 1260500. MetaNetX MNXR105411. Closed in the default model.
- dihydrothymine [cytosol] + Na+ [cytosol] → Na+ [extracellular] + dihydrothymine [extracellular]. Transport of 5, 6-Dihydrothymine, Sodium Symport (EC 3.1.1.4), no gene assigned. Closed in the default model.
- dihydrothymine [cytosol] → dihydrothymine [extracellular]. Transport of 5, 6-Dihydrothymine, Diffusion (EC 3.1.1.4), no gene assigned. Closed in the default model.
- NH4+ [cytosol] → NH4+ [mitochondria]. MAR05022, encoded by RHAG or RHBG or RHCG. Rhea 28750, 28747; MetaNetX MNXR101950. Closed in the default model.
- guanosine [mitochondria] → guanosine [cytosol]. MAR05036, encoded by SLC29A1. PMID 12838422, 12006583, 14747464, 16595656, 17187757, 17279066, 7479738. MetaNetX MNXR100433.
- guanosine [cytosol] → guanosine [extracellular]. MAR05037, encoded by SLC29A1 or SLC29A2. PMID 12838422, 12006583, 14747464, 16595656, 17187757, 17279066, 7479738. MetaNetX MNXR100433. Closed in the default model.
- guanosine [extracellular] + Na+ [extracellular] → guanosine [cytosol] + Na+ [cytosol]. MAR05129, encoded by SLC28A2 or SLC28A3. PMID 12856181, 10772724. MetaNetX MNXR100435. Closed in the default model.
- guanosine [cytosol] → guanosine [lysosome]. MAR07729, encoded by SLC29A3. MetaNetX MNXR100433. Closed in the default model.
- guanosine [extracellular] + 2 Na+ [extracellular] → guanosine [cytosol] + 2 Na+ [cytosol]. MAR06360, encoded by SLC28A3. PMID 12856181. MetaNetX MNXR100436. Closed in the default model.
- guanosine [extracellular] + H+ [extracellular] → guanosine [cytosol] + H+ [cytosol]. Guanosine Transport in via Proton Symport Reversible, encoded by SLC28A3. Rhea 29586, 29583; MetaNetX MNXR100434. Closed in the default model.
- Pi [cytosol] + H+ [inner mitochondria] → H+ [mitochondria] + Pi [mitochondria]. MAR05043, encoded by SLC25A3. PMID 14598172, 18406340, 2670944, 8132483. MetaNetX MNXR102872.
- mitoApo-[ACP] [cytosol] → mitoApo-[ACP] [mitochondria]. MAR05222, no gene assigned. Closed in the default model.
- STAR [mitochondria] → STAR [cytosol]. MAR05225, no gene assigned. Closed in the default model.
- STAR [cytosol] → STAR [lysosome]. MAR05224, no gene assigned. Closed in the default model.
- dTMP [cytosol] ⇌ dTMP [mitochondria]. MAR05304, no gene assigned. PMID 17124168. MetaNetX MNXR97806.
- propanoyl-CoA [cytosol] → propanoyl-CoA [mitochondria]. MAR05361, no gene assigned. MetaNetX MNXR103102. Closed in the default model.
- ADP [cytosol] + ATP [mitochondria] ⇌ ADP [mitochondria] + ATP [cytosol]. MAR06328, encoded by SLC25A5 or SLC25A4 or SLC25A6. PMID 1459, 18406340, 8132483, 14598172. Rhea 35002, 34999; KEGG R00124; MetaNetX MNXR96123.
- ATP [mitochondria] + dATP [cytosol] → ATP [cytosol] + dATP [mitochondria]. MAR06338, encoded by SLC25A19. PMID 14598172. MetaNetX MNXR97645. Closed in the default model.
- ATP [mitochondria] + dGTP [cytosol] → ATP [cytosol] + dGTP [mitochondria]. MAR06339, encoded by SLC25A19. PMID 14598172. MetaNetX MNXR97670. Closed in the default model.
- ATP [mitochondria] + dUTP [cytosol] → ATP [cytosol] + dUTP [mitochondria]. MAR06340, encoded by SLC25A19. PMID 14598172. MetaNetX MNXR97656. Closed in the default model.
- ADP [mitochondria] + dATP [cytosol] → ADP [cytosol] + dATP [mitochondria]. MAR06341, encoded by SLC25A19. PMID 14598172. MetaNetX MNXR97638. Closed in the default model.
- ADP [mitochondria] + dGTP [cytosol] → ADP [cytosol] + dGTP [mitochondria]. MAR06342, encoded by SLC25A19. PMID 14598172. MetaNetX MNXR97671. Closed in the default model.
- ADP [mitochondria] + dUTP [cytosol] → ADP [cytosol] + dUTP [mitochondria]. MAR06343, encoded by SLC25A19. PMID 14598172. MetaNetX MNXR97655. Closed in the default model.
- 3-carboxy-alpha-chromanol [cytosol] ⇌ 3-carboxy-alpha-chromanol [mitochondria]. MAR06438, no gene assigned.
- gamma-carboxyethyl-hydroxychroman [mitochondria] → gamma-carboxyethyl-hydroxychroman [cytosol]. MAR06454, no gene assigned.
- 13-carboxy-gamma-tocopherol [cytosol] → 13-carboxy-gamma-tocopherol [mitochondria]. MAR06469, no gene assigned.
- FAD [mitochondria] + FADH2 [cytosol] ⇌ FAD [cytosol] + FADH2 [mitochondria]. MAR06513, no gene assigned. MetaNetX MNXR105454.
- hydrogen-cyanide [cytosol] → hydrogen-cyanide [mitochondria]. MAR06517, no gene assigned. MetaNetX MNXR96957. Closed in the default model.
- 4-hydroxybenzoate [cytosol] ⇌ 4-hydroxybenzoate [mitochondria]. MAR06890, no gene assigned.
- all-trans-decaprenyl-diphosphate [cytosol] ⇌ all-trans-decaprenyl-diphosphate [mitochondria]. MAR06902, no gene assigned.
- H+ [cytosol] → H+ [mitochondria]. MAR07638, encoded by SLC25A14 or UCP1 or SLC25A27 or UCP3 or UCP2. MetaNetX MNXR100765.
- glyoxalate [cytosol] ⇌ glyoxalate [mitochondria]. MAR07708, no gene assigned. MetaNetX MNXR100306.
- succinyl-CoA [cytosol] + H+ [inner mitochondria] → H+ [mitochondria] + succinyl-CoA [mitochondria]. MAR07757, encoded by DBI.
- SAH [cytosol] + SAM [mitochondria] ⇌ SAH [mitochondria] + SAM [cytosol]. MAR07769, encoded by SLC25A26. PMID 14674884. MetaNetX MNXR95811.
- ATP [mitochondria] + dTTP [cytosol] → ATP [cytosol] + dTTP [mitochondria]. MAR07833, encoded by SLC25A19. MetaNetX MNXR97657. Closed in the default model.
- ADP [mitochondria] + dTTP [cytosol] → ADP [cytosol] + dTTP [mitochondria]. MAR07834, encoded by SLC25A19. MetaNetX MNXR97658. Closed in the default model.
- ADP [mitochondria] + dCTP [cytosol] → ADP [cytosol] + dCTP [mitochondria]. MAR07845, encoded by SLC25A19. MetaNetX MNXR97668. Closed in the default model.
- ATP [mitochondria] + dCTP [cytosol] → ATP [cytosol] + dCTP [mitochondria]. MAR07846, encoded by SLC25A19. MetaNetX MNXR97669. Closed in the default model.
- 10-formyl-THF-glu(5) [mitochondria] → 10-formyl-THF-glu(5) [cytosol]. MAR07914, no gene assigned. MetaNetX MNXR94668. Closed in the default model.
- 10-formyl-THF-glu(5) [cytosol] → 10-formyl-THF-glu(5) [lysosome]. MAR07915, no gene assigned. MetaNetX MNXR94668. Closed in the default model.
- 10-formyl-THF-glu(6) [mitochondria] → 10-formyl-THF-glu(6) [cytosol]. MAR07917, no gene assigned. MetaNetX MNXR94669. Closed in the default model.
- 10-formyl-THF-glu(6) [cytosol] → 10-formyl-THF-glu(6) [lysosome]. MAR07918, no gene assigned. MetaNetX MNXR94669. Closed in the default model.
- 10-formyl-THF-glu(7) [mitochondria] → 10-formyl-THF-glu(7) [cytosol]. MAR07923, no gene assigned. MetaNetX MNXR94670.
- 10-formyl-THF-glu(7) [cytosol] → 10-formyl-THF-glu(7) [lysosome]. MAR07924, no gene assigned. MetaNetX MNXR94670.
- vitamin D2 [cytosol] ⇌ vitamin D2 [mitochondria]. MAR07995, no gene assigned. MetaNetX MNXR105201.
- 25-hydroxyvitamin D2 [cytosol] ⇌ 25-hydroxyvitamin D2 [mitochondria]. MAR07998, no gene assigned.
- (24R)-24,25-dihydroxycalciol [mitochondria] → (24R)-24,25-dihydroxycalciol [cytosol]. MAR08000, no gene assigned. Closed in the default model.
- (24R)-24,25-dihydroxycalciol [cytosol] → (24R)-24,25-dihydroxycalciol [extracellular]. MAR08007, no gene assigned. Closed in the default model.
- 24R,25-dihyoxyvitamin D2 [mitochondria] → 24R,25-dihyoxyvitamin D2 [cytosol]. MAR08001, no gene assigned. Closed in the default model.
- 24R,25-dihyoxyvitamin D2 [cytosol] → 24R,25-dihyoxyvitamin D2 [extracellular]. MAR08002, no gene assigned. Closed in the default model.
- calcidiol [cytosol] ⇌ calcidiol [mitochondria]. MAR08009, no gene assigned.
- L-3-amino-isobutanoate [mitochondria] → L-3-amino-isobutanoate [cytosol]. MAR08089, encoded by ABAT.
- L-3-amino-isobutanoate [cytosol] → L-3-amino-isobutanoate [extracellular]. MAR08090, no gene assigned. MetaNetX MNXR94853. Closed in the default model.
- L-3-amino-isobutanoate [extracellular] + 2 Na+ [extracellular] ⇌ L-3-amino-isobutanoate [cytosol] + 2 Na+ [cytosol]. 3-Amino-Isobutyrate Transport, Sodium Symport, no gene assigned. PMID 21501141, 15058382, 18195088.
- H+ [extracellular] + L-3-amino-isobutanoate [extracellular] → H+ [cytosol] + L-3-amino-isobutanoate [cytosol]. 3-Amino-Isobutyrate Transport, Proton Symport, no gene assigned. PMID 21501141, 15058382, 18195088. Closed in the default model.
- pentaglutamyl-folate(THF) [mitochondria] → pentaglutamyl-folate(THF) [cytosol]. MAR08120, no gene assigned. MetaNetX MNXR95093. Closed in the default model.
- pentaglutamyl-folate(THF) [cytosol] → pentaglutamyl-folate(THF) [lysosome]. MAR08119, no gene assigned. MetaNetX MNXR95093. Closed in the default model.
- hexaglutamyl-folate(DHF) [mitochondria] → hexaglutamyl-folate(DHF) [cytosol]. MAR08122, no gene assigned. MetaNetX MNXR95096. Closed in the default model.
- hexaglutamyl-folate(DHF) [cytosol] → hexaglutamyl-folate(DHF) [lysosome]. MAR08121, no gene assigned. MetaNetX MNXR95096. Closed in the default model.
- hexaglutamyl-folate(THF) [mitochondria] → hexaglutamyl-folate(THF) [cytosol]. MAR08124, no gene assigned. MetaNetX MNXR95105. Closed in the default model.
- hexaglutamyl-folate(THF) [cytosol] → hexaglutamyl-folate(THF) [lysosome]. MAR08123, no gene assigned. MetaNetX MNXR95105. Closed in the default model.
- heptaglutamyl-folate(DHF) [mitochondria] → heptaglutamyl-folate(DHF) [cytosol]. MAR08126, no gene assigned. MetaNetX MNXR95109.
- heptaglutamyl-folate(DHF) [cytosol] → heptaglutamyl-folate(DHF) [lysosome]. MAR08125, no gene assigned. MetaNetX MNXR95109.
- heptaglutamyl-folate(THF) [mitochondria] → heptaglutamyl-folate(THF) [cytosol]. MAR08128, no gene assigned. MetaNetX MNXR95112.
- heptaglutamyl-folate(THF) [cytosol] → heptaglutamyl-folate(THF) [lysosome]. MAR08127, no gene assigned. MetaNetX MNXR95112.
- acetaldehyde [cytosol] → acetaldehyde [mitochondria]. MAR08356, no gene assigned. MetaNetX MNXR95212. Closed in the default model.
- O2- [cytosol] ⇌ O2- [mitochondria]. MAR08411, no gene assigned. MetaNetX MNXR102089.
- lactaldehyde [cytosol] → lactaldehyde [mitochondria]. MAR08505, no gene assigned. Closed in the default model.
- (R)-S-lactoylglutathione [cytosol] → (R)-S-lactoylglutathione [mitochondria]. MAR08510, no gene assigned. Closed in the default model.
- indole-3-acetaldehyde [cytosol] → indole-3-acetaldehyde [mitochondria]. MAR08562, no gene assigned. Closed in the default model.
- cob(II)alamin [cytosol] → cob(II)alamin [mitochondria]. MAR08614, encoded by MMAA. MetaNetX MNXR96476.
- N-acetyl-L-aspartate [mitochondria] → N-acetyl-L-aspartate [cytosol]. MAR08627, no gene assigned. MetaNetX MNXR101807. Closed in the default model.
- 3 Na+ [cytosol] + N-acetyl-L-aspartate [cytosol] → 3 Na+ [extracellular] + N-acetyl-L-aspartate [extracellular]. Transport of N-Acetyl-L-Aspartate, no gene assigned. PMID 15836629. Closed in the default model.
- corticosterone [cytosol] → corticosterone [mitochondria]. MAR08680, no gene assigned. MetaNetX MNXR96918. Closed in the default model.
- hydroxypyruvate [cytosol] → hydroxypyruvate [mitochondria]. MAR08776, no gene assigned. Closed in the default model.
- thiocyanate [mitochondria] → thiocyanate [cytosol]. MAR08848, no gene assigned. MetaNetX MNXR104749. Closed in the default model.
- thiocyanate [cytosol] ⇌ thiocyanate [extracellular]. MAR06514, no gene assigned.
- itaconate [cytosol] → itaconate [mitochondria]. MAR09174, no gene assigned. Closed in the default model.
- agmatine [cytosol] → agmatine [mitochondria]. MAR09194, no gene assigned. Closed in the default model.
- glycolate [mitochondria] ⇌ glycolate [cytosol]. MAR09675, no gene assigned. Rhea 29450, 29447.
- glycolate [cytosol] → glycolate [peroxisome]. MAR07705, no gene assigned. MetaNetX MNXR100333. Closed in the default model.
- glycolate [cytosol] ⇌ glycolate [extracellular]. Diffusion of Glycolate, no gene assigned. Rhea 29450, 29447; MetaNetX MNXR100333.
- indoleacetate [mitochondria] → indoleacetate [cytosol]. MAR09676, no gene assigned. Closed in the default model.
- indoleacetate [cytosol] ⇌ indoleacetate [extracellular]. Transport of Indole-3-Acetate, no gene assigned.
- L-1-pyrroline-3-hydroxy-5-carboxylate [mitochondria] → L-1-pyrroline-3-hydroxy-5-carboxylate [cytosol]. MAR09677, no gene assigned. Closed in the default model.
- 20-COOH-LTB4 [cytosol] ⇌ 20-COOH-LTB4 [peroxisome]. MAR01135, no gene assigned.
- 5-oxo-6-trans-LTB4 [cytosol] ⇌ 5-oxo-6-trans-LTB4 [peroxisome]. MAR01144, no gene assigned.
- 3-oxo-10(R)-hydroxy-octadeca-(6E,8E,12Z)-trienoate [cytosol] ⇌ 3-oxo-10(R)-hydroxy-octadeca-(6E,8E,12Z)-trienoate [peroxisome]. MAR01172, no gene assigned.
- 5-oxo-(6E)-12-epi-LTB4 [cytosol] ⇌ 5-oxo-(6E)-12-epi-LTB4 [peroxisome]. MAR01188, no gene assigned.
- 3-oxo-10(S)-hydroxy-octadeca-(6E,8E,12Z)-trienoate [cytosol] ⇌ 3-oxo-10(S)-hydroxy-octadeca-(6E,8E,12Z)-trienoate [peroxisome]. MAR01214, no gene assigned.
- 20-COOH-10,11-dihydro-LTB4 [cytosol] → 20-COOH-10,11-dihydro-LTB4 [peroxisome]. MAR01242, no gene assigned. Closed in the default model.
- 10,11-dihydro-LTB4-CoA [cytosol] → 10,11-dihydro-LTB4-CoA [peroxisome]. MAR01268, no gene assigned. Closed in the default model.
- 10,11-dihydro-12-epi-LTB4 [cytosol] ⇌ 10,11-dihydro-12-epi-LTB4 [peroxisome]. MAR01283, no gene assigned.
- (R)-mevalonate [cytosol] ⇌ (R)-mevalonate [peroxisome]. MAR01443, encoded by SLC16A1. PMID 17180682. MetaNetX MNXR105406.
- estrone-2,3-quinone [cytosol] → estrone-2,3-quinone [peroxisome]. MAR02067, no gene assigned. Closed in the default model.
- estrone-3,4-quinone [cytosol] → estrone-3,4-quinone [peroxisome]. MAR02082, no gene assigned. Closed in the default model.
- 17beta-estradiol-3,4-quinone [cytosol] → 17beta-estradiol-3,4-quinone [peroxisome]. MAR02093, no gene assigned. Closed in the default model.
- 17beta-estradiol-2,3-quinone [cytosol] → 17beta-estradiol-2,3-quinone [peroxisome]. MAR02104, no gene assigned. Closed in the default model.
- (6Z,9Z,12Z,15Z,18Z)-tetracosapentaenoyl-CoA [cytosol] ⇌ (6Z,9Z,12Z,15Z,18Z)-tetracosapentaenoyl-CoA [peroxisome]. MAR02407, encoded by ABCD1.
- (6Z,9Z,12Z,15Z,18Z,21Z)-tetracosahexaenoyl-CoA [cytosol] ⇌ (6Z,9Z,12Z,15Z,18Z,21Z)-tetracosahexaenoyl-CoA [peroxisome]. MAR02509, encoded by ABCD1.
- 5-oxo-EPE [cytosol] ⇌ 5-oxo-EPE [peroxisome]. MAR02547, no gene assigned.
- ATP [cytosol] + H2O [cytosol] + propanoyl-CoA [cytosol] → ADP [cytosol] + H+ [cytosol] + Pi [cytosol] + propanoyl-CoA [peroxisome]. MAR03008, encoded by IDH3G or PDZD4 or ABCD1 or SLC6A8 or PNCK or DUSP9 or SSR4 or SRPK3 or BCAP31 or PLXNB3 or L1CAM. PMID 18619829. MetaNetX MNXR106312. Closed in the default model.
- (13Z)-eicosenoyl-CoA [cytosol] + ATP [cytosol] + H2O [cytosol] → (13Z)-eicosenoyl-CoA [peroxisome] + ADP [cytosol] + H+ [cytosol] + Pi [cytosol]. MAR03017, encoded by IDH3G or PDZD4 or ABCD1 or SLC6A8 or PNCK or DUSP9 or SSR4 or SRPK3 or BCAP31 or PLXNB3 or L1CAM. PMID 18619829.
- tricosanoyl-CoA [cytosol] → tricosanoyl-CoA [peroxisome]. MAR03018, encoded by ABCD1. Closed in the default model.
- (15Z)-tetracosenoyl-CoA [cytosol] → (15Z)-tetracosenoyl-CoA [peroxisome]. MAR03020, encoded by ABCD1. Closed in the default model.
- 12,15,18,21-tetracosatetraenoyl-CoA [cytosol] → 12,15,18,21-tetracosatetraenoyl-CoA [peroxisome]. MAR03021, encoded by ABCD1. Closed in the default model.
- hexacosanoyl-CoA [cytosol] ⇌ hexacosanoyl-CoA [peroxisome]. MAR03022, encoded by ABCD1. PMID 18757502. MetaNetX MNXR124347.
- hexacosenoyl-CoA [cytosol] → hexacosenoyl-CoA [peroxisome]. MAR03023, encoded by ABCD1.
- (9Z,12Z,15Z,18Z,21Z)-tetracosapentaenoyl-CoA [cytosol] → (9Z,12Z,15Z,18Z,21Z)-tetracosapentaenoyl-CoA [peroxisome]. MAR03024, encoded by ABCD1. Closed in the default model.
- (9Z,12Z,15Z,18Z)-tetracosatetraenoyl-CoA [cytosol] → (9Z,12Z,15Z,18Z)-tetracosatetraenoyl-CoA [peroxisome]. MAR03025, encoded by ABCD1. Closed in the default model.
- AMP [peroxisome] + ATP [cytosol] → AMP [cytosol] + ATP [peroxisome]. MAR03473, encoded by SLC25A17. PMID 16756494, 9874197, 12445829, 14598172, 18406340, 9759482. MetaNetX MNXR96124.
- H2O2 [cytosol] → H2O2 [peroxisome]. MAR03947, no gene assigned. MetaNetX MNXR98640. Closed in the default model.
- isopentenyl-pPP [cytosol] ⇌ isopentenyl-pPP [peroxisome]. MAR03948, no gene assigned.
- hydroxypyruvate [cytosol] → hydroxypyruvate [peroxisome]. MAR04469, no gene assigned. MetaNetX MNXR100702. Closed in the default model.
- H2O [cytosol] ⇌ H2O [peroxisome]. MAR04890, no gene assigned. PMID 3888072, 4684694. Rhea 29670, 29667; MetaNetX MNXR98641.
- O2 [cytosol] ⇌ O2 [peroxisome]. MAR04900, no gene assigned. MetaNetX MNXR102090.
- ADP [cytosol] + ATP [peroxisome] ⇌ ADP [peroxisome] + ATP [cytosol]. MAR04908, encoded by NME1-NME2 or NME3 or NME4 or NME5 or NME7 or AK9 or NME6 or NME1 or NME2. PMID 1459, 18406340, 8132483, 14598172. Rhea 35002, 34999; KEGG R00124; MetaNetX MNXR96123.
- CoA [cytosol] → CoA [peroxisome]. MAR04915, no gene assigned. PMID 14598172. MetaNetX MNXR96815. Closed in the default model.
- CO2 [cytosol] ⇌ CO2 [peroxisome]. MAR04924, no gene assigned. PMID 3888072, 911815. MetaNetX MNXR96810.
- formyl-CoA [cytosol] ⇌ formyl-CoA [peroxisome]. MAR04945, no gene assigned. PMID 11300510, 16171773, 18288723, 3768436, 911815.
- H+ [cytosol] + Pi [cytosol] → H+ [peroxisome] + Pi [peroxisome]. MAR05344, no gene assigned. PMID 8691743. Rhea 29942, 29939; MetaNetX MNXR102871. Closed in the default model.
- PPi [cytosol] ⇌ PPi [peroxisome]. MAR05346, no gene assigned. PMID 3031070, 6253473. MetaNetX MNXR103112.
- propanoyl-CoA [cytosol] → propanoyl-CoA [peroxisome]. MAR05362, no gene assigned. MetaNetX MNXR103102. Closed in the default model.
- Na+ [cytosol] → Na+ [peroxisome]. MAR05453, no gene assigned. MetaNetX MNXR101804. Closed in the default model.
- acylglycerone-phosphate [cytosol] ⇌ acylglycerone-phosphate [peroxisome]. MAR07590, no gene assigned. MetaNetX MNXR95448.
- alkyl-glycerone-3-phosphate [cytosol] ⇌ alkyl-glycerone-3-phosphate [peroxisome]. MAR07596, no gene assigned. MetaNetX MNXR95616.
- glyoxalate [cytosol] ⇌ glyoxalate [peroxisome]. MAR07707, no gene assigned. MetaNetX MNXR100306.
- NAD+ [peroxisome] → NAD+ [cytosol]. MAR07771, no gene assigned. MetaNetX MNXR101881. Closed in the default model.
- NADH [cytosol] → NADH [peroxisome]. MAR07775, no gene assigned. MetaNetX MNXR101881. Closed in the default model.
- NADP+ [peroxisome] → NADP+ [cytosol]. MAR07777, no gene assigned. MetaNetX MNXR101896.
- NADPH [cytosol] → NADPH [peroxisome]. MAR07779, no gene assigned. MetaNetX MNXR101894.
- ADP [cytosol] → ADP [peroxisome]. MAR07782, no gene assigned. MetaNetX MNXR95484. Closed in the default model.
- AMP [cytosol] → AMP [peroxisome]. MAR07783, no gene assigned. MetaNetX MNXR95830. Closed in the default model.
- ATP [cytosol] → ATP [peroxisome]. MAR07785, no gene assigned. MetaNetX MNXR96140. Closed in the default model.
- FADH2 [cytosol] → FADH2 [peroxisome]. MAR07788, no gene assigned. MetaNetX MNXR99212. Closed in the default model.
- FAD [cytosol] → FAD [peroxisome]. MAR07790, no gene assigned. MetaNetX MNXR99217. Closed in the default model.
- 1-piperideine-6-carboxylate [cytosol] → 1-piperideine-6-carboxylate [peroxisome]. MAR08020, no gene assigned. MetaNetX MNXR104832. Closed in the default model.
- acetaldehyde [cytosol] → acetaldehyde [peroxisome]. MAR08359, no gene assigned. MetaNetX MNXR95212. Closed in the default model.
- O2- [cytosol] ⇌ O2- [peroxisome]. MAR08414, no gene assigned. MetaNetX MNXR102089.
- hypoxanthine [cytosol] → hypoxanthine [peroxisome]. MAR08754, no gene assigned. MetaNetX MNXR100749. Closed in the default model.
- ethanol [cytosol] → ethanol [peroxisome]. MAR08756, no gene assigned. Rhea 35270, 35267. Closed in the default model.
- urate [peroxisome] → urate [cytosol]. MAR08860, no gene assigned. MetaNetX MNXR105145. Closed in the default model.
- NH3 [cytosol] ⇌ NH3 [peroxisome]. MAR08926, no gene assigned. MetaNetX MNXR101950.
- D-arginine [cytosol] ⇌ D-arginine [peroxisome]. MAR09181, no gene assigned.
- acetate [peroxisome] → acetate [cytosol]. MAR09679, no gene assigned. Rhea 27817, 27814. Closed in the default model.
- OAA [peroxisome] → OAA [cytosol]. MAR09680, no gene assigned. Closed in the default model.
- H+ [cytosol] + OAA [cytosol] → H+ [extracellular] + OAA [extracellular]. Transport of Oxaloacetate, Proton Symport, no gene assigned. PMID 10722937. MetaNetX MNXR102100. Closed in the default model.
- acetyl-CoA [cytosol] ⇌ acetyl-CoA [nucleus]. MAR01090, no gene assigned. MetaNetX MNXR95223.
- H+ [cytosol] ⇌ H+ [nucleus]. MAR01095, no gene assigned. Rhea 34982, 34979.
- deamido-NAD [cytosol] ⇌ deamido-NAD [nucleus]. MAR04274, no gene assigned. MetaNetX MNXR97625.
- NH3 [cytosol] ⇌ NH3 [nucleus]. MAR04277, no gene assigned. MetaNetX MNXR101950.
- CMP-N-acetylneuraminate [cytosol] → CMP-N-acetylneuraminate [nucleus]. MAR04535, encoded by SLC35A1. MetaNetX MNXR96802. Closed in the default model.
- H2O [cytosol] ⇌ H2O [nucleus]. MAR04893, no gene assigned. Rhea 29670, 29667; MetaNetX MNXR98641.
- O2 [cytosol] ⇌ O2 [nucleus]. MAR04904, no gene assigned.
- CoA [cytosol] ⇌ CoA [nucleus]. MAR04916, no gene assigned. PMID 14598172.
- PPi [cytosol] ⇌ PPi [nucleus]. MAR05422, no gene assigned. MetaNetX MNXR103112.
- CTP [cytosol] → CTP [nucleus]. MAR05423, no gene assigned. MetaNetX MNXR96946. Closed in the default model.
- thioredoxin [cytosol] → thioredoxin [nucleus]. MAR06617, no gene assigned. Closed in the default model.
- oxidized thioredoxin [cytosol] → oxidized thioredoxin [nucleus]. MAR06619, no gene assigned. Closed in the default model.
- 5-pp-inspP5 [cytosol] → 5-pp-inspP5 [nucleus]. MAR07653, no gene assigned. MetaNetX MNXR103117. Closed in the default model.
- biocytin [cytosol] → biocytin [nucleus]. MAR07664, no gene assigned. MetaNetX MNXR96263. Closed in the default model.
- AMP [cytosol] ⇌ AMP [nucleus]. MAR07712, no gene assigned.
- H2O2 [cytosol] ⇌ H2O2 [nucleus]. MAR07763, no gene assigned. MetaNetX MNXR98640.
- Pi [cytosol] ⇌ Pi [nucleus]. MAR07764, no gene assigned. Rhea 32826, 32823; MetaNetX MNXR102871.
- SAM [cytosol] ⇌ SAM [nucleus]. MAR07765, no gene assigned. MetaNetX MNXR95809.
- SAH [cytosol] ⇌ SAH [nucleus]. MAR07767, no gene assigned. MetaNetX MNXR95626.
- NAD+ [cytosol] ⇌ NAD+ [nucleus]. MAR07773, no gene assigned. MetaNetX MNXR101900.
- ATP [cytosol] ⇌ ATP [nucleus]. MAR07786, no gene assigned. MetaNetX MNXR96140.
- GTP [cytosol] ⇌ GTP [nucleus]. MAR07792, no gene assigned. MetaNetX MNXR100462.
- ITP [cytosol] → ITP [nucleus]. MAR07795, no gene assigned. MetaNetX MNXR100893. Closed in the default model.
- UTP [cytosol] → UTP [nucleus]. MAR07796, encoded by (NUP160 and NUP133 and NUP37 and NUP98 and NUP107 and NUP43 and NUP85) or NUP50 or NUP188 or NUP93 or NUP88 or NUP155 or NUP153 or NUP214 or NUP210 or NUP42 or NUP54 or NUP58 or NUP210L or RANBP2 or NUP205 or NUP35 or NUP62CL or NUP62 or LENG9. Closed in the default model.
- dITP [cytosol] → dITP [nucleus]. MAR07855, no gene assigned. MetaNetX MNXR97482. Closed in the default model.
- dTTP [cytosol] → dTTP [nucleus]. MAR07857, no gene assigned. MetaNetX MNXR97810. Closed in the default model.
- dCTP [cytosol] ⇌ dCTP [nucleus]. MAR07860, no gene assigned. MetaNetX MNXR97205.
- dIDP [cytosol] → dIDP [nucleus]. MAR07877, no gene assigned. MetaNetX MNXR97458. Closed in the default model.
- [protein]-N6,N6,N6-trimethyl-L-lysine [nucleus] → [protein]-N6,N6,N6-trimethyl-L-lysine [endoplasmic reticulum]. MAR08028, no gene assigned. MetaNetX MNXR102039.
- cGMP [cytosol] → cGMP [nucleus]. MAR08082, no gene assigned. MetaNetX MNXR94849. Closed in the default model.
- O2- [cytosol] ⇌ O2- [nucleus]. MAR08412, no gene assigned. MetaNetX MNXR102089.
- DNA [cytosol] ⇌ DNA [nucleus]. MAR08639, encoded by NUP160 and TPR and NDC1 and NUP133 and NUP37 and SEH1L and NUP50 and AAAS and NUP188 and RAE1 and NUP93 and NUP88 and NUP98 and NUP107 and NUP155 and GLE1 and NUP43 and NUP153 and NUP85 and NUP214 and NUP210 and NUP42 and NUP54 and NUP58 and RANBP2 and AHCTF1 and NUP205 and SEC13 and DDX19B and NUP35 and POM121 and NUP62.
- nicotinamide D-ribonucleotide [cytosol] → nicotinamide D-ribonucleotide [nucleus]. MAR08789, no gene assigned. MetaNetX MNXR101972. Closed in the default model.
- phosphatidylinositol-4,5-bisphosphate [cytosol] ⇌ phosphatidylinositol-4,5-bisphosphate [nucleus]. MAR08837, no gene assigned. MetaNetX MNXR102332.
- 1-phosphatidyl-1D-myo-inositol-4-phosphate [cytosol] → 1-phosphatidyl-1D-myo-inositol-4-phosphate [nucleus]. MAR08838, no gene assigned. MetaNetX MNXR102334. Closed in the default model.
- 1D-myo-inositol-1,3,4,5,6-pentakisphosphate [cytosol] → 1D-myo-inositol-1,3,4,5,6-pentakisphosphate [nucleus]. MAR08839, no gene assigned. MetaNetX MNXR101557. Closed in the default model.
- 1D-myo-inositol-1,3,4,6-tetrakisphosphate [cytosol] → 1D-myo-inositol-1,3,4,6-tetrakisphosphate [nucleus]. MAR08840, no gene assigned. MetaNetX MNXR101559. Closed in the default model.
- 1D-myo-inositol-1,4-bisphosphate [cytosol] → 1D-myo-inositol-1,4-bisphosphate [nucleus]. MAR08841, no gene assigned. MetaNetX MNXR101569. Closed in the default model.
- inositol-1-phosphate [cytosol] → inositol-1-phosphate [nucleus]. MAR08842, no gene assigned. Closed in the default model.
- myo-inositol-hexakisphosphate [cytosol] → myo-inositol-hexakisphosphate [nucleus]. MAR08843, no gene assigned. MetaNetX MNXR101585. Closed in the default model.
- 1D-myo-inositol-bisdiphosphate-tetrakisphosphate [cytosol] → 1D-myo-inositol-bisdiphosphate-tetrakisphosphate [nucleus]. MAR08844, no gene assigned. MetaNetX MNXR101585. Closed in the default model.
- triphosphate [cytosol] ⇌ triphosphate [nucleus]. MAR08845, no gene assigned. MetaNetX MNXR103133.
- IDP [cytosol] → IDP [nucleus]. MAR08909, no gene assigned. MetaNetX MNXR100809. Closed in the default model.
- tetrahydrobiopterin [nucleus] ⇌ tetrahydrobiopterin [cytosol]. MAR09673, no gene assigned.
- tetrahydrobiopterin [cytosol] ⇌ tetrahydrobiopterin [extracellular]. Transport of 5,6,7,8-Tetrahydrobiopterin, no gene assigned. PMID 24870542.
- 1,2-diacylglycerol-LD-TAG pool [nucleus] → 1,2-diacylglycerol-LD-TAG pool [cytosol]. MAR09674, no gene assigned. Closed in the default model.
- 1,2-diacylglycerol-LD-TAG pool [extracellular] ⇌ 1,2-diacylglycerol-LD-TAG pool [cytosol]. Diacylglycerol Transport (EC 2.7.1.107), no gene assigned. MetaNetX MNXR97133.
- D-galactosyl-N-acylsphingosine [cytosol] ⇌ D-galactosyl-N-acylsphingosine [lysosome]. MAR00791, no gene assigned. MetaNetX MNXR100012.
- SM pool [cytosol] → SM pool [lysosome]. MAR00796, no gene assigned. MetaNetX MNXR104488. Closed in the default model.
- SM pool [lysosome] → SM pool [endoplasmic reticulum]. MAR05249, no gene assigned. Closed in the default model.
- SM pool [cytosol] ⇌ SM pool [endoplasmic reticulum]. MAR00771, no gene assigned. MetaNetX MNXR104488.
- sphingosine [cytosol] ⇌ sphingosine [lysosome]. MAR00798, no gene assigned. MetaNetX MNXR104484.
- globotriaosylceramide [cytosol] ⇌ globotriaosylceramide [lysosome]. MAR00802, no gene assigned. MetaNetX MNXR100012.
- GM1 [cytosol] → GM1 [lysosome]. MAR00831, no gene assigned. Closed in the default model.
- psychosine [cytosol] ⇌ psychosine [lysosome]. MAR00913, no gene assigned.
- PAPS [cytosol] → PAPS [lysosome]. MAR00929, no gene assigned. Closed in the default model.
- 4-hydroxy-17beta-estradiol [cytosol] → 4-hydroxy-17beta-estradiol [lysosome]. MAR02087, no gene assigned. Closed in the default model.
- 17beta-estradiol-3,4-semiquinone [cytosol] → 17beta-estradiol-3,4-semiquinone [lysosome]. MAR02090, no gene assigned. Closed in the default model.
- 17beta-estradiol-2,3-semiquinone [cytosol] → 17beta-estradiol-2,3-semiquinone [lysosome]. MAR02101, no gene assigned. Closed in the default model.
- chitobiose [extracellular] → chitobiose [lysosome]. MAR03987, no gene assigned. PMID 17267599. MetaNetX MNXR96669.
- H2O [cytosol] → H2O [lysosome]. MAR04887, no gene assigned. PMID 3888072, 4684694. MetaNetX MNXR98641.
- ADP [lysosome] + ATP [cytosol] → ADP [cytosol] + ATP [lysosome]. MAR04907, encoded by NME1-NME2 or NME3 or NME4 or NME5 or NME7 or AK9 or NME6 or NME1 or NME2. PMID 1459, 18406340, 8132483, 14598172. KEGG R00124. Closed in the default model.
- N-acetylglucosamine [lysosome] → N-acetylglucosamine [cytosol]. MAR04962, no gene assigned. PMID 3988731, 6706970, 7050120. MetaNetX MNXR95252.
- N-acetylglucosamine [cytosol] → N-acetylglucosamine [endoplasmic reticulum]. MAR04960, no gene assigned. PMID 3988731, 6706970, 7050120. MetaNetX MNXR95252. Closed in the default model.
- Pi [lysosome] → Pi [cytosol]. MAR05047, encoded by SLC25A19. PMID 8691743. MetaNetX MNXR102871. Closed in the default model.
- arginine [lysosome] → arginine [cytosol]. MAR05048, encoded by SLC36A1. PMID 17466261, 7718542, 10049700, 10072483, 10391915, 10574970, 11004451, 11311135, 11389679, 11557028, 11564694, 11742812, 11827462, 12117417, 12824232, 14574404, 14770310, 7690540, 9751058, 9759917, 12883891, 16288981, 1904693, 4424190, 6432599, 9868191, 15465786, 16082501. Closed in the default model.
- asparagine [lysosome] → asparagine [cytosol]. MAR05049, encoded by SLC36A1. PMID 11452978. Closed in the default model.
- aspartate [lysosome] → aspartate [cytosol]. MAR05050, encoded by SLC36A1.
- cysteine [lysosome] → cysteine [cytosol]. MAR05051, encoded by SLC36A1. PMID 911815. Closed in the default model.
- glutamine [lysosome] → glutamine [cytosol]. MAR05052, encoded by SLC36A1. PMID 11311135, 11742806, 15280038, 16785209, 9829974. Closed in the default model.